One subsystem of SA_USA300_FPR3757 (anauntaroiu/data-integration-project), a genome-scale metabolic model of Staphylococcus aureus subsp. aureus USA300: 11 reactions and 11 genes.
The model file names no subsystems; reactions are grouped by the subsystem or pathway that their identifiers have in BiGG, VMH, KEGG or MetaCyc, so a group may be only a fragment of its pathway.

- Acetate + ATP + H+ <=> Acetyl phosphate + ADP in the cytoplasm. acetate kinase (EC 2.7.2.1, 2.7.2.15), encoded by SAUSA300_1657.
- D-Lactate + NAD+ <=> H+ + NADH + Pyruvate in the cytoplasm. D-lactate dehydrogenase (EC 1.1.1.28), encoded by SAUSA300_2463.
- CoA + Pyruvate <=> Acetyl-CoA + Formate in the cytoplasm. pyruvate formate lyase, encoded by SAUSA300_0220.
- Acetyl-CoA + Formate => CoA + Pyruvate in the cytoplasm. pyruvate formate lyase (EC 2.3.1.54), encoded by SAUSA300_0220 or SAUSA300_0221.
- H2O + H+ + 1.5 O2 + Phosphate + Pyruvate => Acetyl phosphate + CO2 + 2 Hydrogen peroxide in the cytoplasm. Pyruvate Oxidase (2), encoded by None.
- Acetyl-CoA + H+ + Phosphate => Acetyl phosphate + CoA in the cytoplasm. phosphotransacetylase (EC 2.3.1.8), encoded by SAUSA300_0570. Closed in the default model.
- hydroxyethyl thiamin diphosphate + Lipoamide => S-Acetyldihydrolipoamide + Thiamine diphosphate in the cytoplasm. 2-alpha-Hydroxyethylthiamine diphosphate lipoamide, encoded by SAUSA300_0993 and SAUSA300_0994.
- Acetate + ATP + CoA + H+ => Acetyl-CoA + AMP + Diphosphate in the cytoplasm. acetyl-CoA synthetase (EC 6.2.1.1), encoded by SAUSA300_1679.
- Ethanol + NAD+ <=> Acetaldehyde + H+ + NADH in the cytoplasm. alcohol dehydrogenase (ethanol) (EC 1.1.1.1, 1.1.1.71), encoded by SAUSA300_0594.
- Acetaldehyde + CoA + NAD+ => Acetyl-CoA + H+ + NADH in the cytoplasm. acetaldehyde dehydrogenase (acetylating) (EC 1.2.1.10), encoded by SAUSA300_0151.
- Acetaldehyde + CoA + NAD+ => Acetyl-CoA + H+ + NADH in the cytoplasm. acetaldehyde dehydrogenase (acetylating), encoded by SAUSA300_0151.

Genes: SAUSA300_1657, SAUSA300_0220, SAUSA300_0221, SAUSA300_2463, SAUSA300_0993, SAUSA300_0994, SAUSA300_0570, SAUSA300_1679, SAUSA300_0151, SAUSA300_0594, None

Subsystem: Pyruvate metabolism